blankName (saracardoso/Metabolic_Models): Cholesterol biosynthesis 2
Organism: Homo sapiens
4 reactions and 3 genes.

1. MAR01533, EC 1.3.1.72
   5alpha-cholesta-7,24-dien-3beta-ol + H+ + NADPH -> lathosterol + NADP+  (cytosol)
   Genes: DHCR24
   Evidence: PMID 7946524

2. MAR01557, EC 1.14.21.6
   H+ + lathosterol + NADH + O2 -> 2 H2O + NAD+ + provitamin D3  (cytosol)
   Genes: SC5D
   Evidence: PMID 11731337, 7946524

3. MAR01565, EC 1.3.1.21
   H+ + NADPH + provitamin D3 -> cholesterol + NADP+  (cytosol)
   Genes: DHCR7
   Evidence: PMID 15670717, 7946524, 9465114

4. MAR01558, EC 1.14.21.6
   H+ + lathosterol + NADPH + O2 -> 2 H2O + NADP+ + provitamin D3  (cytosol)
   Genes: SC5D
   Evidence: PMID 11731337, 7946524